Lipopolysaccharide Biosynthesis / Recycling in Bacteroides propionicifaciens DSM 19291 JCM 14649
Subsystem of EMBL GEMs Bacteroides propionicifaciens DSM 19291 JCM 14649, a genome-scale metabolic model of Bacteroides propionicifaciens DSM 19291 JCM 14649. It holds 47 reactions and 17 genes.
The model file names no subsystems; reactions are grouped by the subsystem or pathway that their identifiers have in BiGG, VMH, KEGG or MetaCyc, so a group may be only a fragment of its pathway.

reaction | equation | compartment | EC | gene rule | PMID
3-deoxy -D-manno-octulosonic -acid 8-phosphate synthase | D-Arabinose 5-phosphate + H2O + Phosphoenolpyruvate -> 3-Deoxy-D-manno-octulosonate 8-phosphate + Phosphate | cytosol | 2.5.1.55 | WP_034525176.1 | -
3-deoxy-manno-octulosonate-8-phosphatase | H2O + 3-Deoxy-D-manno-octulosonate 8-phosphate -> 3-Deoxy-D-manno-2-octulosonate + Phosphate | cytosol | 3.1.3.45 | WP_025069353.1 | -
3-deoxy-manno-octulosonate cytidylyltransferase | CTP + 3-Deoxy-D-manno-2-octulosonate -> CMP-3-deoxy-D-manno-octulosonate + Diphosphate | cytosol | 2.7.7.38 | WP_018109024.1 | -
3-deoxy-D-manno-octulosonic acid transferase | CMP-3-deoxy-D-manno-octulosonate + 2,3,2'3'-Tetrakis(beta-hydroxymyristoyl)-D-glucosaminyl-1,6-beta-D-glucosamine 1,4'-bisphosphate -> CMP + H+ + KDO-lipid IV(A) | cytosol | 2.4.99.12 | WP_018109380.1 | -
3-deoxy-D-manno-octulosonic acid transferase | CMP-3-deoxy-D-manno-octulosonate + KDO-lipid IV(A) -> CMP + H+ + KDO(2)-lipid IV(A) | cytosol | 2.4.99.13 | WP_018109380.1 | -
Endotoxin Synthesis (lauroyl transferase) | Dodecanoyl-ACP (n-C12:0ACP) + KDO(2)-lipid IV(A) -> Acyl carrier protein + KDO(2)-lipid IV(A) with laurate | cytosol | 2.3.1.241 | - | -
UDP-N-acetylglucosamine acyltransferase | (R)-3-Hydroxytetradecanoyl-[acyl-carrier protein] + UDP-N-acetyl-D-glucosamine <-> Acyl carrier protein + UDP-3-O-(3-hydroxytetradecanoyl)-N-acetylglucosamine | cytosol | 2.3.1.129 | WP_018108912.1 or (WP_018108088.1 and WP_018108912.1) | -
UDP-3-O-acetylglucosamine deacetylase | H2O + UDP-3-O-(3-hydroxytetradecanoyl)-N-acetylglucosamine -> Acetate + UDP-3-O-(3-hydroxytetradecanoyl)-D-glucosamine | cytosol | 3.5.1.108 | WP_018108911.1 | -
UDP-3-O-(3-hydroxymyristoyl)glucosamine acyltransferase | (R)-3-Hydroxytetradecanoyl-[acyl-carrier protein] + UDP-3-O-(3-hydroxytetradecanoyl)-D-glucosamine -> Acyl carrier protein + H+ + UDP-2,3-bis(3-hydroxytetradecanoyl)glucosamine | cytosol | 2.3.1.191 | WP_018108910.1 | -
Lipid A disaccaride synthase | 2,3-Bis(3-hydroxytetradecanoyl)-beta-D-glucosaminyl 1-phosphate + UDP-2,3-bis(3-hydroxytetradecanoyl)glucosamine -> H+ + Lipid A Disaccharide + UDP | cytosol | 2.4.1.182 | WP_018109240.1 | -
Tetraacyldisaccharide 4'kinase | ATP + Lipid A Disaccharide -> ADP + H+ + 2,3,2'3'-Tetrakis(beta-hydroxymyristoyl)-D-glucosaminyl-1,6-beta-D-glucosamine 1,4'-bisphosphate | cytosol | 2.7.1.130 | WP_018108951.1 | -
UDP-sugar hydrolase | H2O + UDP-2,3-bis(3-hydroxytetradecanoyl)glucosamine -> 2 H+ + 2,3-Bis(3-hydroxytetradecanoyl)-beta-D-glucosaminyl 1-phosphate + UMP | cytosol | 3.6.1.54 | WP_018109577.1 | -
Endotoxin Synthesis (myristoyl transferase) | KDO(2)-lipid IV(A) with laurate + Myristoyl-ACP (n-C14:0ACP) -> Acyl carrier protein + KDO(2)-lipid (A) | cytosol | 2.3.1.243 | - | -
Heptosyltransferase I (LPS core synthesis) | ADP-L-glycero-D-manno-heptose + KDO(2)-lipid (A) -> ADP + H+ + Heptosyl-kdo2-lipidA | cytosol | 2.4 | - | -
Heptosyltransferase II (LPS core synthesis) | ADP-L-glycero-D-manno-heptose + Heptosyl-kdo2-lipidA -> ADP + H+ + Heptosyl-heptosyl-kdo2-lipidA | cytosol | 2 | WP_025069326.1 | -
LPS heptose kinase I (LPS core synthesis) | ATP + Heptosyl-heptosyl-kdo2-lipidA -> ADP + H+ + Phospho-heptosyl-heptosyl-kdo2-lipidA | cytosol | - | - | -
Heptosyltransferase III (LPS core synthesis) | ADP-L-glycero-D-manno-heptose + Phospho-heptosyl-heptosyl-kdo2-lipidA -> ADP + H+ + Heptosyl-phospho-heptosyl-heptosyl-kdo2-lipidA | cytosol | - | - | -
LPS heptose kinase II (LPS core synthesis) | ATP + Heptosyl-phospho-heptosyl-heptosyl-kdo2-lipidA -> ADP + H+ + Phospho-heptosyl-phospho-heptosyl-heptosyl-kdo2-lipidA | cytosol | - | - | -
3-deoxy-D-manno-octulosonic acid transferase III (LPS core biosynthesis) | CMP-3-deoxy-D-manno-octulosonate + Phospho-heptosyl-phospho-heptosyl-heptosyl-kdo2-lipidA -> CMP + H+ + Kdo-phospho-heptosyl-phospho-heptosyl-heptosyl-kdo2-lipidA | cytosol | - | - | -
Rhamnosyltransferase I (LPS core biosynthesis) | DTDP-L-rhamnose + Kdo-phospho-heptosyl-phospho-heptosyl-heptosyl-kdo2-lipidA -> DTDP + H+ + Inner core oligosaccharide lipid A (E coli) | cytosol | - | - | -
Glucosyltransferase I (LPS core synthesis) | Inner core oligosaccharide lipid A (E coli) + UDPglucose -> Glucosyl-inner core oligosaccharide lipid A + H+ + UDP | cytosol | - | - | -
Galactosyltransferase I (LPS core synthesis) | Glucosyl-inner core oligosaccharide lipid A + UDPglucose -> Galactosyl-glucosyl-inner core oligosaccharide lipid A + H+ + UDP | cytosol | - | - | -
Glucosyltransferase II (LPS core synthesis) | Galactosyl-glucosyl-inner core oligosaccharide lipid A + UDPglucose -> Glucosyl-galactosyl-glucosyl-inner core oligosaccharide lipid A + H+ + UDP | cytosol | - | - | -
Glucosyltransferase III (LPS core synthesis) | Glucosyl-galactosyl-glucosyl-inner core oligosaccharide lipid A + UDPglucose -> Glucosyl-glucosyl-galactosyl-glucosyl-inner core oligosaccharide lipid A + H+ + UDP | cytosol | - | - | -
Heptosyltransferase IV (LPS core synthesis) | ADP-L-glycero-D-manno-heptose + Glucosyl-glucosyl-galactosyl-glucosyl-inner core oligosaccharide lipid A -> ADP + Core oligosaccharide lipid A + H+ | cytosol | 2.4.1.56 | - | -
Core oligosaccharide lipid A transport via ABC system (periplasm) | ATP [cytosol] + Core oligosaccharide lipid A [cytosol] + H2O [cytosol] -> ADP [cytosol] + H+ [cytosol] + Phosphate [cytosol] + Core oligosaccharide lipid A [periplasm] | several | - | WP_018110055.1 | -
Lipid A core kinase (periplasm) | Core oligosaccharide lipid A + Undecaprenyl diphosphate -> Core oligosaccharide lipid A diphosphate + Undecaprenyl phosphate | periplasm | - | - | -
Core oligosaccharide lipid A diphosphate transport via ABC system (periplasm to extracellular) | ATP [cytosol] + H2O [cytosol] + Core oligosaccharide lipid A diphosphate [periplasm] -> ADP [cytosol] + H+ [cytosol] + Phosphate [cytosol] + Core oligosaccharide lipid A diphosphate [extracellular space] | several | - | - | -
Undecaprenyl phosphate transport (cytoplasm to periplasm) | Undecaprenyl phosphate [periplasm] -> Undecaprenyl phosphate [cytosol] | several | - | - | -
O16 anitgen (x4) ligase (periplasm) | Core oligosaccharide lipid A + (O16 antigen)x4 undecaprenyl diphosphate -> H+ + (O16 antigen)x4 core oligosaccharide lipid A + Undecaprenyl diphosphate | periplasm | - | - | -
O16 antigen (x4) core oligosaccharide lipid A transport (periplasm to extracellular) | (O16 antigen)x4 core oligosaccharide lipid A [periplasm] -> (O16 antigen)x4 core oligosaccharide lipid A [extracellular space] | several | - | - | -
Lipid A transport via ABC system (periplasm) | ATP [cytosol] + H2O [cytosol] + KDO(2)-lipid (A) [cytosol] -> ADP [cytosol] + H+ [cytosol] + Phosphate [cytosol] + KDO(2)-lipid (A) [periplasm] | several | - | WP_018110055.1 or WP_025069324.1 | -
Phosphoethanolamine transferase (c-C16:1) | KDO(2)-lipid (A) + Phosphatidylethanolamine (dihexadec-9enoyl, n-C16:1) -> 1,2-Diacyl-sn-glycerol (dihexadec-9-enoyl, n-C16:1) + Phosphoethanolamine KDO(2)-lipid (A) | periplasm | - | WP_018108715.1 | -
Phosphoethanolamine lipid A transport via vector (periplasm to extracellular) | Phosphoethanolamine KDO(2)-lipid (A) [periplasm] -> Phosphoethanolamine KDO(2)-lipid (A) [extracellular space] | several | - | - | -
Rhamanosyl-N-acetylglucosamyl-undecaprenyl diphosphate O-acetyltransferase (LPS O16 antigen biosynthesis) | Acetyl-CoA + Rhamanosyl-N-acetylglucosamyl-undecaprenyl diphosphate -> O-acetyl-rhamanosyl-N-acetylglucosamyl-undecaprenyl diphosphate + CoA | cytosol | - | - | -
Glucosyltransferase I (LPS O16 antigen biosynthesis) | O-acetyl-rhamanosyl-N-acetylglucosamyl-undecaprenyl diphosphate + UDPglucose -> Glucosyl-O-acetyl-rhamanosyl-N-acetylglucosamyl-undecaprenyl diphosphate + H+ + UDP | cytosol | - | - | -
Galactofuranosyltransferase (LPS O16 antigen biosynthesis) | Glucosyl-O-acetyl-rhamanosyl-N-acetylglucosamyl-undecaprenyl diphosphate + UDP-D-galacto-1,4-furanose -> Galactofuranosyl-glucosyl-O-acetyl-rhamanosyl-N-acetylglucosamyl-undecaprenyl diphosphate + H+ + UDP | cytosol | - | - | -
Glucosyltransferase II (LPS O16 antigen biosynthesis) | Galactofuranosyl-glucosyl-O-acetyl-rhamanosyl-N-acetylglucosamyl-undecaprenyl diphosphate + UDPglucose -> H+ + O16 antigen undecaprenyl diphosphate + UDP | cytosol | - | - | -
O16 antigen (flippase, cytoplasm to periplasm) | O16 antigen undecaprenyl diphosphate [cytosol] -> O16 antigen undecaprenyl diphosphate [periplasm] | several | - | - | -
O16 antigen polymerase (periplasm) | 2 O16 antigen undecaprenyl diphosphate -> H+ + (O16 antigen)x2 undecaprenyl diphosphate + Undecaprenyl diphosphate | periplasm | - | - | -
O16 antigen polymerase (periplasm) | (O16 antigen)x2 undecaprenyl diphosphate + O16 antigen undecaprenyl diphosphate -> H+ + (O16 antigen)x3 undecaprenyl diphosphate + Undecaprenyl diphosphate | periplasm | - | - | -
O16 antigen polymerase (periplasm) | (O16 antigen)x3 undecaprenyl diphosphate + O16 antigen undecaprenyl diphosphate -> H+ + (O16 antigen)x4 undecaprenyl diphosphate + Undecaprenyl diphosphate | periplasm | - | - | -
Sedoheptulose 7-phosphate isomerase | Sedoheptulose 7-phosphate -> D-Glycero-D-manno-heptose 7-phosphate | cytosol | 5.3.1.28 | - | -
D-glycero-D-manno-heptose 7-phosphate kinase | ATP + D-Glycero-D-manno-heptose 7-phosphate -> ADP + D-Glycero-D-manno-heptose 1,7-bisphosphate + H+ | cytosol | - | WP_018110061.1 | -
D-glycero-D-manno-heptose 1,7-bisphosphate phosphatase | D-Glycero-D-manno-heptose 1,7-bisphosphate + H2O -> D-Glycero-D-manno-heptose 1-phosphate + Phosphate | cytosol | - | - | -
D-glycero-D-manno-hepose 1-phosphate adenyltransferase | ATP + D-Glycero-D-manno-heptose 1-phosphate + H+ -> ADP-D-glycero-D-manno-heptose + Diphosphate | cytosol | 2.7.7.70 | WP_018110061.1 | -
ADP-D-glycero-D-manno-heptose epimerase | ADP-D-glycero-D-manno-heptose -> ADP-L-glycero-D-manno-heptose | cytosol | 5.1.3.20 | WP_018108168.1 | -